Lactobacillus sp. UMNPBX8 (Tjmoutinho/Lactobacillus): Ubiquinone and other terpenoid-quinone biosynthesis
Organism: Lactobacillus sp. UMNPBX8
7 reactions and 1 gene.
The model file names no subsystems; reactions are grouped by the subsystem or pathway that their identifiers have in BiGG, VMH, KEGG or MetaCyc, so a group may be only a fragment of its pathway.

- 2-Oxoglutarate + L-Tyrosine <=> L-Glutamate + p-hydroxyphenylpyruvate in the cytosol. L-Tyrosine:2-oxoglutarate aminotransferase (EC 2.6.1.1, 2.6.1.5, 2.6.1.57), encoded by 2042039_._3_._peg_._719.
- 4-Hydroxybenzoate + Farnesylfarnesylgeraniol => PPi + H+ + 3-Octaprenyl-4-hydroxybenzoate in the cytosol. all-trans-octaprenyl-diphosphate:4-hydroxybenzoate 3-octaprenyltransferase (EC 2.5.1.-, 2.5.1.39), no gene assigned.
- H+ + 3-Octaprenyl-4-hydroxybenzoate => CO2 + 2-Octaprenylphenol in the cytosol. 3-octaprenyl-4-hydroxybenzoate carboxy-lyase (EC 4.1.1.-), no gene assigned.
- S-Adenosyl-L-methionine + 2-Octaprenyl-6-methoxy-1,4-benzoquinone => S-Adenosyl-homocysteine + H+ + 2-Octaprenyl-3-methyl-6-methoxy-1,4-benzoquinone in the cytosol. rxn03397_c (EC 2.1.1.201), no gene assigned.
- NADPH + O2 + H+ + 2-Octaprenyl-3-methyl-6-methoxy-1,4-benzoquinone => H2O + NADP + 2-Octaprenyl-3-methyl-5-hydroxy-6-methoxy-1,4-benzoquinone in the cytosol. 2-Octaprenyl-3-methyl-6-methoxy-1,4-benzoquinone ,NADPH2:oxygen oxidoreductase (EC 1.14.13.-), no gene assigned.
- S-Adenosyl-L-methionine + 2-Octaprenyl-3-methyl-5-hydroxy-6-methoxy-1,4-benzoquinone => S-Adenosyl-homocysteine + H+ + Ubiquinone-8 in the cytosol. 3-demethylubiquinone-9 3-o-methyltransferase (EC 2.1.1.64), no gene assigned.
- S-Adenosyl-L-methionine + 2-Octaprenyl-6-hydroxyphenol => S-Adenosyl-homocysteine + H+ + 2-Octaprenyl-6-methoxyphenol in the cytosol. S-adenosyl-L-methionine:3-(all-trans-octaprenyl)benzene-1,2-diol 2-O-methyltransferase (EC 2.1.1.222), no gene assigned.